Limonene and pinene degradation - Treponema pallidum subsp. pallidum Mexico A
KEGG pathway tpo00903
Organism: Treponema pallidum subsp. pallidum Mexico A (Prokaryotes > Bacteria > Spirochaetota > Treponema)
Genes are placed on KEGG's reference pathway by orthology. The organism may not use every step.
Class: Metabolism > Metabolism of terpenoids and polyketides

## Reactions
* (3S,6R)-6-Isopropenyl-3-methyl-2-oxo-oxepanone => (5R)-6-Hydroxy-5-isopropenyl-2-methylhexanoate. (3S,6R)-6-Isopropenyl-3-methyl-2-oxo-oxepanone + H2O <=> (5R)-6-Hydroxy-5-isopropenyl-2-methylhexanoate (R06391, EC 3.1.1.83). Catalysed by epsilon-lactone hydrolase: TPAMA_0935.
* (4R,7R)-4-Isopropenyl-7-methyl-2-oxo-oxepanone => (3R)-6-Hydroxy-3-isopropenyl-heptanoate. (4R,7R)-4-Isopropenyl-7-methyl-2-oxo-oxepanone + H2O <=> (3R)-6-Hydroxy-3-isopropenyl-heptanoate (R06390, EC 3.1.1.83). Catalysed by epsilon-lactone hydrolase: TPAMA_0935.
* (3S,6S)-6-Isopropenyl-3-methyl-2-oxo-oxepanone => (5S)-6-Hydroxy-5-isopropenyl-2-methylhexanoate. (3S,6S)-6-Isopropenyl-3-methyl-2-oxo-oxepanone + H2O <=> (5S)-6-Hydroxy-5-isopropenyl-2-methylhexanoate (R06393, EC 3.1.1.83). Catalysed by epsilon-lactone hydrolase: TPAMA_0935.
* (4S,7R)-4-Isopropenyl-7-methyl-2-oxo-oxepanone => (3S)-6-Hydroxy-3-isopropenyl-heptanoate. (4S,7R)-4-Isopropenyl-7-methyl-2-oxo-oxepanone + H2O <=> (3S)-6-Hydroxy-3-isopropenyl-heptanoate (R06392, EC 3.1.1.83). Catalysed by epsilon-lactone hydrolase: TPAMA_0935.
